One subsystem of GCA_014931415.1 (dienerlab/2026_strain_course), a genome-scale metabolic model of an organism or community that the file does not name: 12 reactions and 3 genes.

- ATP + D-Fructose -> H+ + ADP + D-fructose-6-phosphate in the cytosol. ATP:D-fructose 6-phosphotransferase (EC 2.7.1.4), encoded by CP063121_1_1557. KEGG R00760; MetaNetX MNXR106668.
- D-glucose-6-phosphate <-> D-fructose-6-phosphate in the cytosol. D-glucose-6-phosphate aldose-ketose-isomerase (EC 5.3.1.9), encoded by CP063121_1_1560. KEGG R00771; MetaNetX MNXR106678.
- beta-D-Glucose 6-phosphate <-> D-fructose-6-phosphate in the cytosol. beta-D-Glucose 6-phosphate ketol-isomerase (EC 5.3.1.9), encoded by CP063121_1_1560.
- Glucose-1-phosphate <-> D-glucose-6-phosphate in the cytosol. alpha-D-Glucose 1-phosphate 1,6-phosphomutase (EC 5.4.2.2), encoded by CP063121_1_776. KEGG R08639; MetaNetX MNXR102548.
- D-glucose-6-phosphate <-> beta-D-Glucose 6-phosphate in the cytosol. alpha-D-Glucose 6-phosphate ketol-isomerase (EC 5.3.1.9), encoded by CP063121_1_1560.
- Glucose-1-phosphate <-> beta-D-Glucose 6-phosphate in the cytosol. alpha-D-glucose 1,6-phosphomutase (EC 5.4.2.2), encoded by CP063121_1_776.
- Ribose 1-phosphate <-> ribose-5-phosphate in the cytosol. D-Ribose 1,5-phosphomutase (EC 5.4.2.2), encoded by CP063121_1_776. MetaNetX MNXR106810.
- alpha-D-Hexose 1-phosphate <-> alpha-D-Hexose 6-phosphate in the cytosol. alpha-D-Hexose 1-phosphate 1,6-phosphomutase (EC 5.4.2.2), encoded by CP063121_1_776. KEGG R03319; MetaNetX MNXR108091.
- ATP + D-Fructose -> H+ + ADP + 6-O-phosphonato-beta-D-fructofuranose in the cytosol. ATP:D-fructose 6-phosphotransferase (EC 2.7.1.4), encoded by CP063121_1_1557.
- 6-O-phosphonato-alpha-D-glucopyranose <-> 6-O-phosphonato-beta-D-fructofuranose in the cytosol. alpha-D-Glucose 6-phosphate ketol-isomerase (EC 5.3.1.9), encoded by CP063121_1_1560.
- Ribose 1-phosphate <-> alpha-D-Ribose 5-phosphate in the cytosol. D-Ribose 1,5-phosphomutase (EC 5.4.2.2), encoded by CP063121_1_776.
- ATP + FRUCTOSE -> H+ + ADP + 6-O-phosphonato-beta-D-fructofuranose in the cytosol. ATP:D-fructose 6-phosphotransferase (EC 2.7.1.4), encoded by CP063121_1_1557.

Subsystem: sucrose degradation IV (sucrose phosphorylase)